Transport [c, p] in Saccharomyces cerevisiae S288C
Subsystem of RBA model of The Consensus Genome-Scale Metabolic Model of Yeast (SchubertP/DeleteriousGenes), a genome-scale metabolic model of Saccharomyces cerevisiae S288C. It holds 45 reactions and 4 genes.

1. 4-hydroxy-2-oxoglutarate transport
   4-hydroxy-2-oxoglutarate [cytoplasm] ⇌ 4-hydroxy-2-oxoglutarate [peroxisome]
   MetaNetX MNXR95001

2. acetylcarnitine transport
   O-acetylcarnitine [peroxisome] → O-acetylcarnitine [cytoplasm]
   MetaNetX MNXR95412

3. AKG transporter, peroxisome
   2-oxoglutarate [cytoplasm] ⇌ 2-oxoglutarate [peroxisome]
   MetaNetX MNXR95663

4. aspartate-glutamate transporter
   L-aspartate [cytoplasm] + L-glutamate [peroxisome] ⇌ L-aspartate [peroxisome] + L-glutamate [cytoplasm]
   MetaNetX MNXR96083

5. AMP/ATP transporter
   AMP [peroxisome] + ATP [cytoplasm] + H+ [peroxisome] → AMP [cytoplasm] + ATP [peroxisome] + H+ [cytoplasm] + fwd efficiency ATP2tp_H_enzyme [cytoplasm]
   Genes: ANT1
   MetaNetX MNXR96125

6. ADP/ATP transporter
   ADP [peroxisome] + ATP [cytoplasm] + H+ [peroxisome] → ADP [cytoplasm] + ATP [peroxisome] + H+ [cytoplasm] + fwd efficiency ATPtp_H_enzyme [cytoplasm]
   Genes: ANT1
   MetaNetX MNXR96139

7. CO2 transport
   CO2 [cytoplasm] ⇌ CO2 [peroxisome]
   MetaNetX MNXR96810

8. coenzyme A transport
   CoA [peroxisome] ⇌ CoA [cytoplasm]
   MetaNetX MNXR96815

9. carnitine-acetylcarnitine carrier
   (R)-carnitine [cytoplasm] + O-acetylcarnitine [peroxisome] → (R)-carnitine [peroxisome] + O-acetylcarnitine [cytoplasm]
   MetaNetX MNXR96898

10. carnitine transport
   (R)-carnitine [cytoplasm] → (R)-carnitine [peroxisome]
   MetaNetX MNXR96906

11. fatty acyl-CoA transport via ABC system (C22:0)
   ATP [cytoplasm] + H2O [cytoplasm] + docosanoyl-CoA [cytoplasm] → ADP [cytoplasm] + H+ [cytoplasm] + phosphate [cytoplasm] + docosanoyl-CoA [peroxisome] + fwd efficiency DOCOSCOAtxc_enzyme [cytoplasm]
   Genes: PXA2 and PXA1
   Evidence: PMID 17010456

12. L-erythro-4-hydroxyglutamate transport
   erythro-4-hydroxy-L-glutamic acid [cytoplasm] ⇌ erythro-4-hydroxy-L-glutamic acid [peroxisome]
   MetaNetX MNXR97841

13. fatty acid transport
   decanoate [cytoplasm] + rev efficiency FA100tp_enzyme [cytoplasm] ⇌ decanoate [peroxisome] + fwd efficiency FA100tp_enzyme [cytoplasm]
   Genes: FAT1
   MetaNetX MNXR135772

14. fatty acid transport
   laurate [cytoplasm] + rev efficiency FA120tp_enzyme [cytoplasm] ⇌ laurate [peroxisome] + fwd efficiency FA120tp_enzyme [cytoplasm]
   Genes: PXA2 and PXA1
   MetaNetX MNXR135773

15. fatty acid transport
   myristate [cytoplasm] + rev efficiency FA140tp_enzyme [cytoplasm] ⇌ myristate [peroxisome] + fwd efficiency FA140tp_enzyme [cytoplasm]
   Genes: PXA2 and PXA1
   MetaNetX MNXR128297

16. fatty acyl-CoA transport via ABC system (C16:0)
   ATP [cytoplasm] + H2O [cytoplasm] + palmitoyl-CoA [cytoplasm] → ADP [cytoplasm] + H+ [cytoplasm] + palmitoyl-CoA [peroxisome] + phosphate [cytoplasm] + fwd efficiency FA160COAabcp_1_enzyme [cytoplasm]
   Genes: PXA2 and PXA1
   Evidence: PMID 17010456
   MetaNetX MNXR99100

17. fatty acid transport
   palmitate [cytoplasm] + rev efficiency FA160tp_enzyme [cytoplasm] ⇌ palmitate [peroxisome] + fwd efficiency FA160tp_enzyme [cytoplasm]
   Genes: PXA2 and PXA1
   MetaNetX MNXR99101

18. fatty acid transport
   palmitoleate [cytoplasm] + rev efficiency FA161tp_enzyme [cytoplasm] ⇌ palmitoleate [peroxisome] + fwd efficiency FA161tp_enzyme [cytoplasm]
   Genes: FAT1

19. fatty acid transport
   octanoate [cytoplasm] ⇌ octanoate [peroxisome]
   MetaNetX MNXR99126

20. glyoxylate transport
   glyoxylate [cytoplasm] ⇌ glyoxylate [peroxisome]
   MetaNetX MNXR100306

21. water diffusion
   H2O [cytoplasm] ⇌ H2O [peroxisome]
   MetaNetX MNXR98641

22. hexanoate (n-C6:0) transport, cytoplasm-peroxisome
   hexanoate [cytoplasm] ⇌ hexanoate [peroxisome]
   MetaNetX MNXR100750

23. H+ diffusion
   H+ [cytoplasm] ⇌ H+ [peroxisome]
   MetaNetX MNXR100765

24. fatty acyl-CoA transport via ABC system (C24:0)
   ATP [cytoplasm] + H2O [cytoplasm] + tetracosanoyl-CoA [cytoplasm] → ADP [cytoplasm] + H+ [cytoplasm] + phosphate [cytoplasm] + tetracosanoyl-CoA [peroxisome] + fwd efficiency LGNCCOAtcx_1_enzyme [cytoplasm]
   Genes: PXA2 and PXA1
   Evidence: PMID 17010456

25. O2 transport
   oxygen [cytoplasm] ⇌ oxygen [peroxisome]
   MetaNetX MNXR102090

26. diphosphate transport
   diphosphate [cytoplasm] ⇌ diphosphate [peroxisome]
   MetaNetX MNXR103112

27. fatty acyl-CoA transport via ABC system (C18:0)
   ATP [cytoplasm] + H2O [cytoplasm] + stearoyl-CoA [cytoplasm] → ADP [cytoplasm] + H+ [cytoplasm] + phosphate [cytoplasm] + stearoyl-CoA [peroxisome] + fwd efficiency STCOATxc_enzyme [cytoplasm]
   Genes: PXA2 and PXA1
   Evidence: PMID 17010456
   MetaNetX MNXR104597

28. oxidized thioredoxin transport
   TRX1 disulphide [cytoplasm] ⇌ TRX1 disulphide [peroxisome]
   MetaNetX MNXR104921

29. reduced thioredoxin transport
   TRX1 [cytoplasm] ⇌ TRX1 [peroxisome]

30. fatty acyl-CoA transport via ABC system (C12:0)
   ATP [cytoplasm] + H2O [cytoplasm] + lauroyl-CoA [cytoplasm] → ADP [cytoplasm] + H+ [cytoplasm] + lauroyl-CoA [peroxisome] + phosphate [cytoplasm] + fwd efficiency r_2219_enzyme [cytoplasm]
   Genes: PXA2 and PXA1
   Evidence: PMID 17010456

31. fatty acyl-CoA transport via ABC system (C14:0)
   ATP [cytoplasm] + H2O [cytoplasm] + myristoyl-CoA [cytoplasm] → ADP [cytoplasm] + H+ [cytoplasm] + myristoyl-CoA [peroxisome] + phosphate [cytoplasm] + fwd efficiency r_2220_enzyme [cytoplasm]
   Genes: PXA2 and PXA1
   Evidence: PMID 17010456

32. fatty acyl-CoA transport via ABC system (C16:1)
   ATP [cytoplasm] + H2O [cytoplasm] + palmitoleoyl-CoA(4-) [cytoplasm] → ADP [cytoplasm] + H+ [cytoplasm] + phosphate [cytoplasm] + palmitoleoyl-CoA(4-) [peroxisome] + fwd efficiency r_2222_enzyme [cytoplasm]
   Genes: PXA2 and PXA1
   Evidence: PMID 17010456

33. fatty acyl-CoA transport via ABC system (C18:1)
   ATP [cytoplasm] + H2O [cytoplasm] + oleoyl-CoA [cytoplasm] → ADP [cytoplasm] + H+ [cytoplasm] + oleoyl-CoA [peroxisome] + phosphate [cytoplasm] + fwd efficiency r_2224_enzyme [cytoplasm]
   Genes: PXA2 and PXA1
   Evidence: PMID 17010456

34. fatty acyl-CoA transport via ABC system (C20:0)
   ATP [cytoplasm] + H2O [cytoplasm] + icosanoyl-CoA [cytoplasm] → ADP [cytoplasm] + H+ [cytoplasm] + phosphate [cytoplasm] + icosanoyl-CoA [peroxisome] + fwd efficiency r_2225_enzyme [cytoplasm]
   Genes: PXA2 and PXA1
   Evidence: PMID 17010456

35. fatty acyl-CoA transport via ABC system (C26:0)
   ATP [cytoplasm] + H2O [cytoplasm] + hexacosanoyl-CoA [cytoplasm] → ADP [cytoplasm] + H+ [cytoplasm] + hexacosanoyl-CoA [peroxisome] + phosphate [cytoplasm] + fwd efficiency r_2228_enzyme [cytoplasm]
   Genes: PXA2 and PXA1
   Evidence: PMID 17010456

36. 3-(4-hydroxyphenyl)pyruvate transport
   3-(4-hydroxyphenyl)pyruvate [cytoplasm] + H+ [cytoplasm] ⇌ 3-(4-hydroxyphenyl)pyruvate [peroxisome] + H+ [peroxisome]
   MetaNetX MNXR94845

37. butyrate (n-C4:0) transport, cytoplasm-peroxisome
   butyrate [cytoplasm] ⇌ butyrate [peroxisome]

38. NMN transport
   NMN [cytoplasm] ⇌ NMN [peroxisome]
   MetaNetX MNXR101972

39. octadecanoate (n-C18:0) transport
   stearate [cytoplasm] + rev efficiency tx_ocdca_c2p_enzyme [cytoplasm] ⇌ stearate [peroxisome] + fwd efficiency tx_ocdca_c2p_enzyme [cytoplasm]
   Genes: PXA2 and PXA1
   Evidence: PMID 8993619
   MetaNetX MNXR99109

40. octadecenoate (n-C18:1) transport, cytoplasm-peroxisome
   oleate [cytoplasm] + rev efficiency tx_ocdcea_c2p_enzyme [cytoplasm] ⇌ oleate [peroxisome] + fwd efficiency tx_ocdcea_c2p_enzyme [cytoplasm]
   Genes: PXA2 and PXA1
   MetaNetX MNXR99110

41. propionate transport, cytosol
   propionate [peroxisome] ⇌ propionate [cytoplasm]

42. tyrosine transport
   L-tyrosine [cytoplasm] ⇌ L-tyrosine [peroxisome]
   MetaNetX MNXR105002

43. citrate/malate antiport
   (S)-malate [cytoplasm] + citrate [peroxisome] ⇌ (S)-malate [peroxisome] + citrate [cytoplasm]
   MetaNetX MNXR96753

44. citrate/isocitrate antiport
   citrate [cytoplasm] + isocitrate [peroxisome] ⇌ citrate [peroxisome] + isocitrate [cytoplasm]
   MetaNetX MNXR96755

45. malate/oxaloacetate shuttle
   (S)-malate [peroxisome] + oxaloacetate [cytoplasm] ⇌ (S)-malate [cytoplasm] + oxaloacetate [peroxisome]
   MetaNetX MNXR101346